473819.7 (emmamglass/ProbioticsAndWomensHealth): Valine, leucine and isoleucine degradation
Organism: Bifidobacterium dentium ATCC 27678
5 reactions and 5 genes.
The model file names no subsystems; reactions are grouped by the subsystem or pathway that their identifiers have in BiGG, VMH, KEGG or MetaCyc, so a group may be only a fragment of its pathway.
The model names genes by KEGG entries, such as bde:BDP_0360. These are probably homologs, not this organism's own genes.

reaction | equation | compartment | EC | gene rule | PMID
Propionyl-Coa Carboxylase | Propionyl-CoA + ATP + H2CO3 -> D-methylmalonyl-CoA + ADP + Phosphate + H+ | cytosol | 6.4.1.3 | bde:BDP_0360 or bdn:BBDE_0343 or bde:BDP_0107 | -
L-3-Amino-isobutanoate:2-oxoglutarate aminotransferase | L-3-Amino-isobutyrate + 2-Oxoglutarate <-> 3-Oxo-2-methylpropanoate + L-Glutamate | cytosol | 2.6.1.22 | bde:BDP_2142 | -
Valine Transaminase | 2-Oxoglutarate + L-Valine <-> L-Glutamate + 3-Methyl-2-oxobutanoate | cytosol | 2.6.1.42, 2.6.1.6 | bde:BDP_1073 | -
Isoleucine Transaminase | L-Isoleucine + 2-Oxoglutarate <-> L-Glutamate + 3MOP | cytosol | 2.6.1.42 | bde:BDP_1073 | -
BRANCHED-CHAINAMINOTRANSFERLEU-RXN | L-Leucine + 2-Oxoglutarate <-> 4MOP + L-Glutamate | cytosol | 2.6.1.42, 2.6.1.6, 2.6.1.67 | bde:BDP_1073 | -